A KEGG organism pathway
Organism: Providencia stuartii BE2467 (Prokaryotes > Bacteria > Enterobacteria > Providencia)
Projected from a reference pathway through KEGG orthologs, so not all of it need apply to this organism.
Only part of this genome's gene assignments is listed here.

[Reaction sequence 1 (genes listed for only part of it)]
1. D-Glucose 1-phosphate => dTDP-glucose. dTTP + D-Glucose 1-phosphate <=> Diphosphate + dTDP-glucose (R02328, EC 2.7.7.24). Catalysed by glucose-1-phosphate thymidylyltransferase: BGK56_14595.
2. dTDP-glucose => dTDP-4-oxo-6-deoxy-D-glucose. dTDP-glucose <=> dTDP-4-oxo-6-deoxy-D-glucose + H2O (R06513, EC 4.2.1.46). Catalysed by dTDP-glucose 4,6-dehydratase: BGK56_14590.
3. dTDP-4-oxo-6-deoxy-D-glucose => dTDP-4-dehydro-beta-L-rhamnose. Reaction R06514.
4. dTDP-4-dehydro-beta-L-rhamnose => dTDP-L-rhamnose. Reaction R02777.

The pathway described above: Polyketide sugar unit biosynthesis - Providencia stuartii BE2467
KEGG pathway psta00523
Class: Metabolism > Metabolism of terpenoids and polyketides
